Sulfur cycle - Actinocatenispora sera
KEGG pathway aser01320
Organism: Actinocatenispora sera (Prokaryotes > Bacteria > Actinomycetota > Actinocatenispora)
Projected from a reference pathway through KEGG orthologs, so not all of it need apply to this organism.
Class: Pathway map

Sulfur is one of the six most common chemical elements CHNOPS that constitute living organisms. This map shows a biogeochemical cycle of sulfur compounds and how different microorganisms are responsible for chemical transformations under different environments including atmospheric, hydrospheric and lithospheric environments. Details of chemical reactions and responsible enzymes are shown in map00920 for Sulfur metabolism. Here chemical transformations are represented by KEGG modules, including sulfur reduction from elemental sulfur to hydrogen sulfide by sulfur-reducing bacteria and archaea, sulfide oxidation from hydrogen sulfide to elemental sulfur by sulfur-oxidizing phototrophs, sulfur oxidataion from thiosulfate to sulfate by sulfur-oxidizing chemotrophs, dissimilatory sulfate reduction by sulfate-reducing bacteria and archaea, and assimilatory sulfate reduction by both prokaryotes and eukaryotes excluding animals.

## Assimilatory sulfate reduction, sulfate => H2S (module M00176, partly present)
(1) Sulfate => Adenylyl sulfate. ATP + Sulfate <=> Diphosphate + Adenylyl sulfate (R00529, EC 2.7.7.4). Catalysed by sulfate adenylyltransferase subunit 1: Asera_02460; sulfate adenylyltransferase subunit 2: Asera_02470; sulfate adenylyltransferase: Asera_02240.
(2) Adenylyl sulfate => 3'-Phosphoadenylyl sulfate. Reaction R00509. No gene is listed for this step.
(3) 3'-Phosphoadenylyl sulfate => Sulfite. Thioredoxin + 3'-Phosphoadenylyl sulfate <=> Thioredoxin disulfide + Sulfite + Adenosine 3',5'-bisphosphate (R02021, EC 1.8.4.8). Catalysed by phosphoadenosine phosphosulfate reductase: cysH (Asera_30700).
(4) Sulfite => Hydrogen sulfide. Hydrogen sulfide + 6 Oxidized ferredoxin + 3 H2O <=> Sulfite + 6 Reduced ferredoxin + 6 H+ (R00859, EC 1.8.7.1). Catalysed by sulfite reductase (ferredoxin): nirA (Asera_30680).
